AGORA2 Klebsiella pneumoniae subsp pneumoniae KPNIH11: CoA synthesis
Organism: Klebsiella pneumoniae subsp pneumoniae KPNIH11
13 reactions and 12 genes.
Reactions are grouped by the subsystem they have in other AGORA2 strains.

reaction | equation | compartment | EC | gene rule | PMID
ATP:Pantothenate 4-Phosphotransferase | ATP + pantetheine <=> ADP + H+ + Pantetheine 4-phosphate | cytoplasm | 2.7.1.33 | 1094171.3.5452_7.peg | -
Phosphopantetheine Adenylyltransferase (Ec 2.7.7.3) | ATP + H+ + Pantetheine 4-phosphate => Dephospho-CoA + Diphosphate | cytoplasm | - | 1094171.3.4230_15.peg | -
Dephospho Coenzyme A Kinase | ATP + Dephospho-CoA => ADP + CoA + H+ | cytoplasm | 2.7.1.24 | 1094171.3.931_12.peg | -
2 dehydropantoate formaldehyde lyase 3 methyl 2 oxobutanoate forming | 2-Dehydropantoate <=> 3-methyl-2-oxobutanoate + formaldehyde | cytoplasm | - | KPNIH11_RS04260 | -
3-methyl-2-oxobutanoate hydroxymethyltransferase | 3-methyl-2-oxobutanoate + H2O + 5,10-Methylenetetrahydrofolate => 2-Dehydropantoate + 5,6,7,8-Tetrahydrofolate | cytoplasm | 2.1.2.11 | 1094171.3.3690.peg | -
2-dehydropantoate 2-reductase | 2-Dehydropantoate + H+ + NADPH => NADP+ + (R)-Pantoate | cytoplasm | 1.1.1.169 | 1094171.3.2251.peg or 1094171.3.810.peg | -
pantothenate synthase | beta-alanine + ATP + (R)-Pantoate => AMP + H+ + (R)-Pantothenate + Diphosphate | cytoplasm | 6.3.2.1 | 1094171.3.3689.peg | -
Pantothenate Kinase | ATP + (R)-Pantothenate => D-4-Phosphopantothenate + ADP + H+ | cytoplasm | 2.7.1.33 | 1094171.3.5452_7.peg | -
Phosphopantothenate-Cysteine Ligase | D-4-Phosphopantothenate + ATP + L-cysteine => N-((R)-4-Phosphopantothenoyl)-L-cysteine + AMP + H+ + Diphosphate | cytoplasm | 6.3.2.-, 6.3.2.5 | KPNIH11_RS06935 | -
Phosphopantothenoylcysteine Decarboxylase | N-((R)-4-Phosphopantothenoyl)-L-cysteine + H+ => CO2 + Pantetheine 4-phosphate | cytoplasm | 4.1.1.36 | 1094171.3.4235.peg | -
(R)-4-Phosphopantothenate:L-Cysteine Ligase Ec:6.3.2.5 | D-4-Phosphopantothenate + CTP + L-cysteine => N-((R)-4-Phosphopantothenoyl)-L-cysteine + CMP + H+ + Diphosphate | cytoplasm | 6.3.2.5 | 1094171.3.4235.peg | -
acyl-carrier protein synthase | apoprotein + CoA => acyl carrier protein + H+ + adenosine 3,5-bismonophosphate(4-) | cytoplasm | 2.7.8.7 | KPNIH11_RS08560 | -
[acyl-carrier-protein] phosphodiesterase | acyl carrier protein + H2O => apoprotein + H+ + Pantetheine 4-phosphate | cytoplasm | 3.1.4.14 | KPNIH11_RS23425 | -